Glutamate metabolism in Escherichia coli UM146
Subsystem of AGORA2 Escherichia coli UM146, a genome-scale metabolic model of Escherichia coli UM146, version 2.01. It holds 10 reactions and 15 genes.

reaction | equation | compartment | EC | gene rule | PMID
glutamate racemase | D-Glutamate <=> L-glutamate | cytosol | 5.1.1.3 | 869729.3.4321.peg | -
4-aminobutyrate transaminase | 4-Aminobutanoate + 2-Oxoglutarate <=> L-glutamate + Succinic semialdehyde | cytosol | 2.6.1.19 | UM146_RS03380 | -
L-Alanine Transaminase | 2-Oxoglutarate + L-alanine <=> L-glutamate + Pyruvate | cytosol | 2.6.1.2 | 869729.3.1138.peg | -
Glutamine Synthetase | ATP + L-glutamate + Ammonium => ADP + L-glutamine + H+ + phosphate | cytosol | 6.3.1.2 | 869729.3.4203_18.peg | -
glutaminase | L-glutamine + H2O => L-glutamate + Ammonium | cytosol | 1.4.1.13, 1.4.7.1, 3.5.1.2, 3.5.1.38, 4.3.3.6, 6.3.4.2, 6.3.5.2, 6.3.5.4, 6.3.5.5 | 869729.3.1995.peg or 869729.3.3193.peg | -
Glutamate Decarboxylase | L-glutamate + H+ => 4-Aminobutanoate + CO2 | cytosol | 4.1.1.15 | UM146_RS18390 or UM146_RS09885 | -
L-Glutamate:NADP+ oxidoreductase (transaminating) | 2 L-glutamate + NADP+ <=> 2-Oxoglutarate + L-glutamine + H+ + NADPH | cytosol | 1.4.1.13 | (UM146_RS03755 or UM146_RS00335) and UM146_RS09740 | -
glutamate synthase (NADH2) | 2-Oxoglutarate + L-glutamine + H+ + NADH => 2 L-glutamate + NAD+ | cytosol | 1.4.1.13 | 869729.3.62_2.peg or 869729.3.64_1.peg or 869729.3.65_1.peg | -
1-pyrroline-5-carboxylate dehydrogenase | 1-Pyrroline-5-carboxylate + 2 H2O + NAD+ => L-glutamate + H+ + NADH | cytosol | 1.5.1.12 | UM146_RS13000 | -
1-pyrroline-5-carboxylate dehydrogenase | L-Glutamate 5-semialdehyde + H2O + NAD+ => L-glutamate + 2 H+ + NADH | cytosol | 1.5.1.12 | UM146_RS13000 | -